Path2Models BMID000000142214: Pantothenate and CoA biosynthesis
Organism: Vibrio cholerae serotype O1 (strain ATCC 39541 / Ogawa 395 / O395)
20 reactions and 36 genes.
The model assigns no subsystems; reactions are grouped by the KEGG pathway of their KEGG reaction, so a group may be only a fragment of its pathway. Arrows are two-way because the pipeline did not curate directions.

- H(+) + 2 pyruvate ⇌ CO(2) + 2-acetyllactate in the intracellular. pyruvate:pyruvate acetaldehydetransferase (decarboxylating) (EC 2.2.1.6, 4.1.3.18), encoded by VC395_0149 or VC395_0150 or VC395_1706 or VC395_2596 or VC395_2597 or MetaCyc_GI4W_1282_MONOMER or MetaCyc_GI4W_2126_MONOMER or MetaCyc_GI4W_2127_MONOMER or MetaCyc_GI4W_2525_MONOMER or MetaCyc_GI4W_2526_MONOMER. KEGG R00006, R00226.
- H(+) + 2-acetyllactate + NADPH ⇌ NADP(+) + 2,3-dihydroxy-3-methylbutanoate in the intracellular. 2,3-Dihydroxy-3-methylbutanoate:NADP+ oxidoreductase (isomerizing) (EC 1.1.1.86), encoded by VC395_0205 or MetaCyc_GI4W_2578_MONOMER. KEGG R03051, R04439.
- 2,3-dihydroxy-3-methylbutanoate ⇌ H2O + 3-methyl-2-oxobutanoate in the intracellular. 2,3-Dihydroxy-3-methylbutanoate hydro-lyase (EC 4.2.1.9), encoded by VC395_0152 or MetaCyc_GI4W_2528_MONOMER. KEGG R01209, R04441.
- 3-methyl-2-oxobutanoate + L-glutamate ⇌ L-valine zwitterion + 2-oxoglutarate in the intracellular. L-Valine:2-oxoglutarate aminotransferase (EC 2.6.1.42, 2.6.1.6), encoded by VC395_0151 or VC395_0161 or VC395_2092 or MetaCyc_GI4W_2527_MONOMER. KEGG R01214.
- (6R)-5,10-methylenetetrahydrofolate + H2O + 3-methyl-2-oxobutanoate ⇌ (6S)-5,6,7,8-tetrahydrofolate + 2-dehydropantoate in the intracellular. 5,10-Methylenetetrahydrofolate:3-methyl-2-oxobutanoate hydroxymethyltransferase (EC 2.1.2.11), encoded by VC395_0609 or MetaCyc_GI4W_232_MONOMER. KEGG R01226.
- H(+) + NADPH + 2-dehydropantoate ⇌ NADP(+) + (R)-pantoate in the intracellular. (R)-Pantoate:NADP+ 2-oxidoreductase (EC 1.1.1.169), encoded by VC395_2423 or MetaCyc_GI4W_1962_MONOMER. KEGG R02472.
- H(+) + diphosphate(3-) + AMP + (R)-pantothenate ⇌ beta-alanine zwitterion + ATP + (R)-pantoate in the intracellular. (R)-Pantoate:beta-alanine ligase (AMP-forming) (EC 6.3.2.1), encoded by VC395_0608 or MetaCyc_GI4W_231_MONOMER. KEGG R02473.
- H(+) + L-aspartate(1-) ⇌ CO(2) + beta-alanine zwitterion in the intracellular. L-aspartate 1-carboxy-lyase (beta-alanine-forming) (EC 4.1.1.11, 4.1.1.15), encoded by VC395_1216. KEGG R00489.
- H2O + (R)-pantothenate ⇌ beta-alanine zwitterion + (R)-pantoate in the intracellular. Pantothenate amidohydrolase (EC 3.5.1.22), encoded by VC395_0608. KEGG R02474.
- H(+) + N-[(R)-4-phosphonatopantothenoyl]-L-cysteinate ⇌ CO(2) + D-pantetheine 4'-phosphate in the intracellular. N-[(R)-4'-Phosphopantothenoyl]-L-cysteine carboxy-lyase (EC 4.1.1.36), encoded by VC395_0247 or MetaCyc_GI4W_2618_MONOMER. KEGG R03269.
- H2O + holo-[acyl-carrier protein] ⇌ apo-[acyl-carrier protein] + D-pantetheine 4'-phosphate in the intracellular. [Acyl-carrier-protein] 4'-pantetheine-phosphohydrolase (EC 3.1.4.14), encoded by VC395_A0545. KEGG R01623.
- CoA + apo-[acyl-carrier protein] ⇌ adenosine 3',5'-bisphosphate + holo-[acyl-carrier protein] in the intracellular. CoA:apo-[acyl-carrier-protein] pantetheinephosphotransferase (EC 2.7.8.-, 2.7.8.7), encoded by VC395_2572 or MetaCyc_GI4W_2103_MONOMER. KEGG R01625.
- H(+) + D-pantetheine 4'-phosphate + ADP ⇌ pantetheine + ATP in the intracellular. ATP:pantothenate 4'-phosphotransferase (EC 2.7.1.33, 2.7.1.34), encoded by VC395_0363. KEGG R02971.
- H(+) + ATP + D-pantetheine 4'-phosphate ⇌ diphosphate(3-) + 3'-dephospho-CoA(2-) in the intracellular. ATP:pantetheine-4'-phosphate adenylyltransferase (EC 2.7.7.3), encoded by VC395_0254 or MetaCyc_GI4W_2626_MONOMER. KEGG R03035.
- H(+) + CoA + ADP ⇌ ATP + 3'-dephospho-CoA(2-) in the intracellular. ATP:dephospho-CoA 3'-phosphotransferase (EC 2.7.1.24), encoded by VC395_2542 or MetaCyc_GI4W_2071_MONOMER. KEGG R00130.
- H2O + 3'-dephospho-CoA(2-) ⇌ 2 H(+) + AMP + D-pantetheine 4'-phosphate in the intracellular. Dephospho-CoA nucleotidohydrolase (EC 3.6.1.9), encoded by VC395_0254. KEGG R03036.
- H(+) + diphosphate(3-) + AMP + N-[(R)-4-phosphonatopantothenoyl]-L-cysteinate ⇌ ATP + (R)-4'-phosphopantothenate + L-cysteine zwitterion in the intracellular. (R)-4'-Phosphopantothenate:L-cysteine ligase (EC 6.3.2.5), encoded by VC395_0247. KEGG R04230.
- (R)-4'-phosphopantothenate + L-cysteine zwitterion + CTP(3-) ⇌ H(+) + diphosphate(3-) + CMP + N-[(R)-4-phosphonatopantothenoyl]-L-cysteinate in the intracellular. (R)-4'-Phosphopantothenate:L-cysteine ligase (EC 6.3.2.5), encoded by VC395_0247 or MetaCyc_GI4W_2618_MONOMER. KEGG R04231.
- H(+) + N-[(R)-4-phosphonatopantothenoyl]-L-cysteinate + ADP ⇌ ATP + N-[(R)-pantothenoyl]-L-cysteinate in the intracellular. ATP:pantothenate 4'-phosphotransferase (EC 2.7.1.33), encoded by VC395_0363. KEGG R04391.
- H(+) + (R)-4'-phosphopantothenate + ADP ⇌ ATP + (R)-pantothenate in the intracellular. ATP:pantothenate 4'-phosphotransferase (EC 2.7.1.33), encoded by VC395_0363 or MetaCyc_GI4W_2733_MONOMER. KEGG R03018.